# Phospholipid Biosynthesis CL(14:1(11Z)/18:0/20:1(13Z)/20:1(13Z)) (PW759521)

Organism: Escherichia coli
Category: Metabolic

## Description
Phospholipids are membrane components in E. coli. The major phospholipids of E. coli are phosphatidylethanolamine, phosphatidylglycerol and cardiolipin. All phospholipids contain sn-glycerol-3-phosphate esterified with fatty acids at the sn-1 and sn-2 positions. The reaction starts from a glycerone phosphate (dihydroxyacetone phosphate) produced in glycolysis. The glycerone phosphate is transformed to a sn-glycerol 3-phosphate (glycerol 3 phosphate) by NADPH driven glycerol-3-phosphate dehydrogenase. Sn-glycerol 3-phosphate is transformed to a 1-acyl-sn-glycerol 3-phosphate(1-oleyl-2-lyso-phosphatidate , 1-palmitoylglycerol 3-phosphate , 1-stearoyl-sn-glycerol 3-phosphate). This can be achieve by a sn-glycerol-3-phosphate 1-0-acyltransferase that interacts either with a long-chain acyl-CoA or with an acyl-[acp]. The 1-acyl-sn-glycerol 3-phosphate is transformed into a 1,2-diacyl-sn-glycerol 3-phosphate through a 1-acylglycerol-3-phosphate O-acyltransferase. This compound is then converted into a CPD-diacylglycerol through a CTP (phosphatidate cytididyltransferase. CPD-diacylglycerol can be transformed either to a L-1-phosphatidylserine or a L-1-phosphatidylglycerol-phosphate through a phosphatidylserine synthase or a phosphatidylglycerophosphate synthase respectively. The L-1-phosphatidylserine transforms into L-1-phosphatidylethanolamine through a phosphatidylserine decarboxylase, o the other hand L-1-phosphatidylglycerol-phosphate gets transformed into a L-1-phosphatidyl-glycerol through a phosphatidylglycerophosphatase. These 2 products combines produce a cardiolipin and a ethanolamine. The L-1 phosphatidyl-glycerol can also interact with cardiolipin synthase resulting in a glycerol and a cardiolipin.

## Reactions among these elements
1. Dihydroxyacetone phosphate + Hydrogen Ion + NADPH => NADP + Glycerol 3-phosphate; catalysed by glycerol-3-phosphate dehydrogenase (aerobic) (gpsA)
2. CDP-DG(14:1(11Z)/18:0) + Glycerol 3-phosphate => PGP(14:1(11Z)/18:0) + Hydrogen Ion + Cytidine monophosphate; catalysed by CDP-diacylglycerol--glycerol-3-phosphate 3-phosphatidyltransferase

## Proteins
Glycerol-3-phosphate dehydrogenase [NAD(P)+] (gpsA, P0A6S7); Glycerol-3-phosphate acyltransferase (plsB, P0A7A7); 1-acyl-sn-glycerol-3-phosphate acyltransferase (plsC, P26647); Phosphatidate cytidylyltransferase (cdsA, P0ABG1); CDP-diacylglycerol--serine O-phosphatidyltransferase (pssA, P23830); Phosphatidylserine decarboxylase proenzyme (psd, P0A8K1); CDP-diacylglycerol--glycerol-3-phosphate 3-phosphatidyltransferase (pgsA, P0ABF8); Phosphatidylglycerophosphatase B (pgpB, P0A924); Phosphatidylglycerophosphatase A (pgpA, P18200); Cardiolipin synthase C (clsC, P75919)

## Metabolites
Carbon dioxide; CDP-DG(14:1(11Z)/18:0); Coenzyme A; Cytidine monophosphate; Cytidine triphosphate; DG(14:1(11Z)/18:0/0:0); Dihydroxyacetone phosphate; Ethanolamine; Glycerol 3-phosphate; Hydrogen Ion; L-Serine; LysoPA(14:1(11Z)/0:0); NADP; NADPH; PE(14:1(11Z)/18:0); PG(14:1(11Z)/18:0); PGP(14:1(11Z)/18:0); Phosphate; PS(14:1(11Z)/18:0); Pyrophosphate; Stearoyl-CoA; Water

## References
PMID 26443744